One subsystem of Path2Models BMID000000142814, a genome-scale metabolic model of Escherichia coli APEC O78: 41 reactions and 61 genes.
The model assigns no subsystems; reactions are grouped by the KEGG pathway of their KEGG reaction, so a group may be only a fragment of its pathway. Arrows are two-way because the pipeline did not curate directions.

1. Acetyl-CoA:acetyl-CoA C-acetyltransferase, EC 2.3.1.16, 2.3.1.9
   CoA + acetoacetyl-CoA(4-) ⇌ 2 acetyl-CoA(4-)  (intracellular)
   Genes: APECO78_14955 or APECO78_17830

2. acetyl-CoA:enzyme N6-(dihydrolipoyl)lysine S-acetyltransferase, EC 2.3.1.12
   dihydrolipoylprotein + acetyl-CoA(4-) ⇌ CoA + [Dihydrolipoyllysine-residue acetyltransferase] S-acetyldihydrolipoyllysine  (intracellular)
   Genes: APECO78_04015 or APECO78_04010 or APECO78_04020

3. R03270, EC 1.2.4.1
   H(+) + [Dihydrolipoyllysine-residue acetyltransferase] S-acetyldihydrolipoyllysine + Thiamine diphosphate ⇌ 2-Hydroxyethyl-ThPP + Enzyme N6-(lipoyl)lysine  (intracellular)
   Genes: APECO78_04010 or APECO78_04015 or APECO78_04020

4. pyruvate:thiamin diphosphate acetaldehydetransferase (decarboxylating), EC 1.2.4.1, 2.2.1.6, 4.1.1.1
   H(+) + H(+) + pyruvate + Thiamine diphosphate ⇌ CO(2) + 2-Hydroxyethyl-ThPP  (intracellular)
   Genes: APECO78_04010 or APECO78_03840 or APECO78_03845 or APECO78_22205 or APECO78_22210 or APECO78_22685 or APECO78_22690 or APECO78_04015 or APECO78_04020

5. ATP:oxaloacetate carboxy-lyase (transphosphorylating;phosphoenolpyruvate-forming), EC 4.1.1.49
   CO(2) + ADP + phosphoenolpyruvate ⇌ ATP + oxaloacetate  (intracellular)
   Genes: APECO78_20805 or APECO78_00570

6. (S)-malate:NAD+ oxidoreductase, EC 1.1.1.299, 1.1.1.37, 1.1.1.38
   H(+) + NADH(2-) + oxaloacetate ⇌ NAD(+) + (S)-malate  (intracellular)
   Genes: APECO78_19995

7. (S)-malate hydro-lyase (fumarate-forming), EC 4.2.1.2
   H2O + fumarate(2-) ⇌ (S)-malate  (intracellular)
   Genes: APECO78_01540 or APECO78_11860 or APECO78_11865

8. (S)-malate:NAD+ oxidoreductase (decarboxylating), EC 1.1.1.38, 1.1.1.39, 1.1.1.40, 4.1.1.3
   NAD(+) + (S)-malate ⇌ NADH(2-) + CO(2) + pyruvate  (intracellular)
   Genes: APECO78_11120 or APECO78_16010

9. phosphate:oxaloacetate carboxy-lyase (adding phosphate;phosphoenolpyruvate-forming), EC 4.1.1.31
   H(+) + oxaloacetate + phosphate ⇌ CO(2) + H2O + phosphoenolpyruvate  (intracellular)
   Genes: APECO78_00570 or APECO78_20805

10. (S)-Malate:NADP+ oxidoreductase(oxaloacetate-decarboxylating), EC 1.1.1.38, 1.1.1.39, 1.1.1.40, 4.1.1.3
   CO(2) + pyruvate + NADPH ⇌ NADP(+) + (S)-malate  (intracellular)
   Genes: APECO78_16010

11. (S)-Malate:(acceptor) oxidoreductase, EC 1.1.5.4, 1.1.99.16
   H(+) + FAD + (S)-malate ⇌ H(+) + FADH2 + oxaloacetate  (intracellular)
   Genes: APECO78_14885

12. (S)-Lactate:oxaloacetate oxidoreductase, EC 1.1.99.7
   pyruvate + (S)-malate ⇌ (S)-lactate + oxaloacetate  (intracellular)
   Genes: APECO78_21870

13. (S)-lactaldehyde:NAD+ oxidoreductase, EC 1.2.1.-, 1.2.1.21, 1.2.1.22
   H2O + (S)-lactaldehyde + NAD(+) ⇌ 2 H(+) + NADH(2-) + (S)-lactate  (intracellular)
   Genes: APECO78_10790

14. (S)-Lactate:ferricytochrome-c 2-oxidoreductase, EC 1.1.2.3
   2 H(+) + pyruvate + 2 ferrocytochrome c ⇌ (S)-lactate + 2 ferricytochrome c  (intracellular)
   Genes: APECO78_21870

15. (S)-Lactate:NAD+ oxidoreductase, EC 1.1.1.27
   H(+) + NADH(2-) + pyruvate ⇌ (S)-lactate + NAD(+)  (intracellular)
   Genes: APECO78_21870

16. enzyme N6-(dihydrolipoyl)lysine:NAD+ oxidoreductase, EC 1.8.1.4
   H(+) + NADH(2-) + Enzyme N6-(lipoyl)lysine ⇌ dihydrolipoylprotein + NAD(+)  (intracellular)
   Genes: APECO78_04020 or APECO78_07155 or APECO78_07160 or APECO78_04010 or APECO78_04015

17. acetaldehyde:NAD+ oxidoreductase (CoA-acetylating), EC 1.2.1.10
   H(+) + NADH(2-) + acetyl-CoA(4-) ⇌ CoA + acetaldehyde + NAD(+)  (intracellular)
   Genes: APECO78_05275 or APECO78_10065 or APECO78_15965

18. pyruvaldehyde:NAD+ oxidoreductase, EC 1.2.1.22, 1.2.1.23, 1.2.1.8
   H2O + methylglyoxal + NAD(+) ⇌ 2 H(+) + NADH(2-) + pyruvate  (intracellular)
   Genes: APECO78_10790

19. (R)-Lactate:NAD+ oxidoreductase, EC 1.1.1.28
   H(+) + NADH(2-) + pyruvate ⇌ (R)-lactate + NAD(+)  (intracellular)
   Genes: APECO78_10635 or APECO78_14380

20. (R)-Lactaldehyde:NAD+ oxidoreductase, EC 1.1.1.21, 1.1.1.78, 1.1.1.79
   H(+) + NADH(2-) + methylglyoxal ⇌ NAD(+) + (R)-lactaldehyde  (intracellular)
   Genes: APECO78_09135

21. ATP:pyruvate 2-O-phosphotransferase, EC 2.7.1.40
   pyruvate + ATP ⇌ H(+) + ADP + phosphoenolpyruvate  (intracellular)
   Genes: APECO78_12195 or APECO78_13085 or APECO78_16320 or APECO78_12335

22. ATP:pyruvate,water phosphotransferase, EC 2.7.9.2
   H2O + pyruvate + ATP ⇌ 2 H(+) + AMP + phosphoenolpyruvate + phosphate  (intracellular)
   Genes: APECO78_12335 or APECO78_12195 or APECO78_13085

23. NTP:pyruvate O2-phosphotransferase, EC 2.7.1.40
   pyruvate + ribonucleoside triphosphate ⇌ ribonucleoside diphosphate + phosphoenolpyruvate  (intracellular)
   Genes: APECO78_12195 or APECO78_13085 or APECO78_12335

24. GTP:oxaloacetate carboxy-lyase (adding GTP;phosphoenolpyruvate-forming), EC 4.1.1.32
   H(+) + oxaloacetate + GTP ⇌ CO(2) + GDP(2-) + phosphoenolpyruvate  (intracellular)
   Genes: APECO78_00570 or APECO78_20805

25. pyruvate:ubiquinone oxidoreductase, EC 1.2.5.1
   H2O + pyruvate + Ubiquinone ⇌ CO(2) + acetate + Ubiquinol  (intracellular)
   Genes: APECO78_08130

26. ATP:acetate phosphotransferase, EC 2.7.2.1, 2.7.2.15
   acetyl phosphate(2-) + ADP ⇌ acetate + ATP  (intracellular)
   Genes: APECO78_15300

27. ATP:acetate adenylyltransferase, EC 6.2.1.1
   H(+) + acetate + ATP ⇌ diphosphate(3-) + acetyl AMP  (intracellular)
   Genes: APECO78_01260

28. acetyl adenylate:CoA acetyltransferase, EC 6.2.1.1
   H(+) + AMP + acetyl-CoA(4-) ⇌ CoA + acetyl AMP  (intracellular)
   Genes: APECO78_01260

29. diphosphate:acetate phosphotransferase, EC 2.7.2.12
   acetyl phosphate(2-) + phosphate ⇌ diphosphate(3-) + acetate  (intracellular)
   Genes: APECO78_15300

30. Acetyl phosphate phosphohydrolase, EC 3.6.1.7
   H2O + acetyl phosphate(2-) ⇌ H(+) + acetate + phosphate  (intracellular)
   Genes: APECO78_08830

31. Acetate:CoA ligase (ADP-forming), EC 6.2.1.13
   CoA + acetate + ATP ⇌ acetyl-CoA(4-) + ADP + phosphate  (intracellular)
   Genes: APECO78_01260

32. acetyl-CoA:3-methyl-2-oxobutanoate C-acetyltransferase (thioester-hydrolysing, carboxymethyl-forming), EC 2.3.3.13, 4.1.3.12
   H2O + acetyl-CoA(4-) + 3-methyl-2-oxobutanoate ⇌ H(+) + CoA + (2S)-2-isopropylmalate(2-)  (intracellular)
   Genes: APECO78_03825

33. acetyl-CoA:phosphate acetyltransferase, EC 2.3.1.8
   CoA + acetyl phosphate(2-) ⇌ acetyl-CoA(4-) + phosphate  (intracellular)
   Genes: APECO78_15305 or APECO78_15980

34. Acetyl-CoA:formate C-acetyltransferase, EC 1.97.1.4, 2.3.1.54
   CoA + pyruvate ⇌ acetyl-CoA(4-) + formate  (intracellular)
   Genes: APECO78_00545 or APECO78_07785 or APECO78_08495 or APECO78_19405 or APECO78_04010 or APECO78_04015 or APECO78_04020

35. acetyl-CoA:glyoxylate C-acetyltransferase (thioester-hydrolysing, carboxymethyl-forming), EC 2.3.3.9, 4.1.3.2
   H2O + acetyl-CoA(4-) + glyoxylate ⇌ H(+) + CoA + (S)-malate  (intracellular)
   Genes: APECO78_00815 or APECO78_18635

36. (S)-malate:NADP+ oxidoreductase, EC 1.1.1.299, 1.1.1.82
   H(+) + oxaloacetate + NADPH ⇌ NADP(+) + (S)-malate  (intracellular)
   Genes: APECO78_19995

37. Acetyl-CoA:carbon-dioxide ligase (ADP-forming), EC 6.4.1.2
   H(+) + malonyl-CoA(5-) + ADP + phosphate ⇌ acetyl-CoA(4-) + ATP + bicarbonate  (intracellular)
   Genes: APECO78_04355 or APECO78_15400 or APECO78_20095 or APECO78_20100

38. pyruvate:ferredoxin 2-oxidoreductase (CoA-acetylating), EC 1.2.7.-, 1.2.7.1
   H(+) + CO(2) + reduced ferredoxin + acetyl-CoA(4-) ⇌ CoA + oxidized ferredoxin + pyruvate  (intracellular)
   Genes: APECO78_00545 or APECO78_04010 or APECO78_04015 or APECO78_04020 or APECO78_07785 or APECO78_08495 or APECO78_19405 or APECO78_10620

39. ITP:oxaloacetate carboxy-lyase (adding ITP; phosphoenolpyruvate-forming), EC 4.1.1.32, 4.1.1.49
   H(+) + CO(2) + phosphoenolpyruvate + IDP ⇌ ITP(3-) + oxaloacetate  (intracellular)
   Genes: APECO78_00570 or APECO78_20805

40. (R)-S-Lactoylglutathione methylglyoxal-lyase (isomerizing), EC 4.4.1.5
   methylglyoxal + glutathione ⇌ (R)-S-lactoylglutathionate(1-)  (intracellular)
   Genes: APECO78_12075

41. Succinate:ubiquinone oxidoreductase, EC 1.3.5.1
   succinate(2-) + Ubiquinone ⇌ Ubiquinol + fumarate(2-)  (intracellular)
   Genes: APECO78_01710 or APECO78_01715 or APECO78_01720 or APECO78_01725 or APECO78_07130 or APECO78_07135 or APECO78_07140 or APECO78_07145

Subsystem: Pyruvate metabolism